Organism: Bos taurus
Category: Metabolic
Propagated by homology from PW023807

Description:
A triglyceride (TG, triacylglycerol, TAG, or triacylglyceride) is an ester derived from glycerol and three fatty acids. Triglycerides are the main constituents of body fat in humans and other animals, as well as vegetable fat. They are also present in the blood to enable the bidirectional transference of adipose fat and blood glucose from the liver, and are a major component of human skin oils (Wikipedia). De novo biosynthesis of triglycerides is also known as the phosphatidic acid pathway, and it is mainly associated with the liver and adipose tissue. All membrane-localized enzymes are coloured dark green in the image. First, dihydroxyacetone phosphate (or glycerone phosphate) from glycolysis is used by the cytosolic enzyme glycerol-3-phosphate dehydrogenase [NAD(+)] to synthesize sn-glycerol 3-phosphate. Second, the mitochondrial outer membrane enzyme glycerol-3-phosphate acyltransferase esterifies an acyl-group to the sn-1 position of sn-glycerol 3-phosphate to form 1-acyl-sn-glycerol 3-phosphate (lysophosphatidic acid or LPA). The next three steps are localized to the endoplasmic reticulum membrane. The enzyme 1-acyl-sn-glycerol-3-phosphate acyltransferase converts LPA into phosphatidic acid (1,2-diacyl-sn-glycerol 3-phosphate) by esterifying an acyl-group to the sn-2 position of the glycerol backbone. Next, magnesium-dependent phosphatidate phosphatase catalyzes the conversion of phosphatidic acid into diacylglycerol. Last, the enzyme diacylglycerol O-acyltransferase synthesizes triacylglycerol from diacylglycerol and a fatty acyl-CoA.

Reactions:
1. NADH + Dihydroxyacetone phosphate + Hydrogen Ion => NAD + Glycerol 3-phosphate; catalyst: Glycerol-3-phosphate dehydrogenase [NAD(+)], cytoplasmic (GPD1)
2. Gondoyl-CoA + Glycerol 3-phosphate => Coenzyme A + LPA(20:1(11Z)/0:0); catalyst: Dihydroxyacetone phosphate acyltransferase (GNPAT)
3. Transport: LPA(20:1(11Z)/0:0) [Mitochondrial Outer Membrane] => LPA(20:1(11Z)/0:0) [Endoplasmic Reticulum Membrane]
4. LPA(20:1(11Z)/0:0) + Eicosatetraenoyl-CoA => Coenzyme A + PA(20:1(11Z)/20:4(8Z,11Z,14Z,17Z)); catalyst: 1-acyl-sn-glycerol-3-phosphate acyltransferase alpha (AGPAT1)
5. Water + PA(20:1(11Z)/20:4(8Z,11Z,14Z,17Z)) => DG(20:1(11Z)/20:4(8Z,11Z,14Z,17Z)/0:0) + Phosphate; catalyst: Lipin 1 (LPIN1)
6. DG(20:1(11Z)/20:4(8Z,11Z,14Z,17Z)/0:0) + Erucoyl-CoA => TG(20:1(11Z)/20:4(8Z,11Z,14Z,17Z)/22:1(13Z)) + Coenzyme A; catalyst: Diacylglycerol O-acyltransferase 1 (DGAT1)

Linked pathways:
Glycolysis via Dihydroxyacetone phosphate

Proteins:
Glycerol-3-phosphate dehydrogenase [NAD(+)], cytoplasmic (GPD1, Q5EA88); Dihydroxyacetone phosphate acyltransferase (GNPAT, A4IF87); Lipin 1 (LPIN1, E1BPE8); Diacylglycerol O-acyltransferase 1 (DGAT1, Q8MK44); 1-acyl-sn-glycerol-3-phosphate acyltransferase alpha (AGPAT1, Q95JH2)

Metabolites:
Coenzyme A; DG(20:1(11Z)/20:4(8Z,11Z,14Z,17Z)/0:0); Dihydroxyacetone phosphate; Eicosatetraenoyl-CoA; Erucoyl-CoA; Glycerol 3-phosphate; Gondoyl-CoA; Hydrogen Ion; LPA(20:1(11Z)/0:0); NAD; NADH; PA(20:1(11Z)/20:4(8Z,11Z,14Z,17Z)); Phosphate; TG(20:1(11Z)/20:4(8Z,11Z,14Z,17Z)/22:1(13Z)); Water

References:
PMID 8944226

Pathway: De Novo Triacylglycerol Biosynthesis TG(20:1(11Z)/20:4(8Z,11Z,14Z,17Z)/22:1(13Z)) (SMP0076408, PW077424)